P. pastoris model iMT1026 v3 (bcoltman/Kphaffii_NearZero): Valine, Leucine, and Isoleucine Metabolism
Organism: Komagataella phaffii GS115
50 reactions and 13 genes.

reaction | equation | compartment | EC | gene rule | PMID
isoleucine transaminase, mitochondrial | 2-Oxoglutarate + L-Isoleucine <-> L-Glutamate + (S)-3-Methyl-2-oxopentanoate | mitochondria | 2.6.1.42 | PAS_chr4_0248 | -
3-methyl-2-oxobutanoate dehydrogenase | 3 H+ + Thiamine diphosphate + (S)-3-Methyl-2-oxopentanoate -> CO2 + 2-Methyl-1-hydroxybutyl-ThPP | mitochondria | 1.2.4.4 | - | -
3-methyl-2-oxobutanoate dehydrogenase (2-methylpropanoyl-transferring) | Lipoamide + 2-Methyl-1-hydroxybutyl-ThPP -> 2 H+ + Thiamine diphosphate + [Dihydrolipoyllysine-residue (2-methylpropanoyl)transferase] S-(2-methylbutanoyl)dihydrolipoyllysine | mitochondria | 1.2.4.4 | - | -
(S)-2-methylbutanoyl-CoA:enzyme N6-(dihydrolipoyl)lysine S-(2-methylbutanoyl)transferase | CoA + [Dihydrolipoyllysine-residue (2-methylpropanoyl)transferase] S-(2-methylbutanoyl)dihydrolipoyllysine -> Dihydrolipoamide + (S)-2-Methylbutanoyl-CoA | mitochondria | 2.3.1.168 | - | -
(S)-2-methylbutanoyl-CoA:acceptor 2,3-oxidoreductase | NAD+ + (S)-2-Methylbutanoyl-CoA -> H+ + NADH + 2-Methylbut-2-enoyl-CoA | mitochondria | 1.3.99.2 | - | -
2-Methylprop-2-enoyl-CoA (2-Methylbut-2-enoyl-CoA) | H2O + 2-Methylbut-2-enoyl-CoA -> (2S,3S)-3-Hydroxy-2-methylbutanoyl-CoA | mitochondria | 4.2.1.17 | - | -
3-hydroxyacyl-CoA dehydrogenase (2-Methylacetoacetyl-CoA), mitochondrial | NAD+ + (2S,3S)-3-Hydroxy-2-methylbutanoyl-CoA <-> H+ + NADH + 2-Methylacetoacetyl-CoA | mitochondria | 1.1.1.35 | - | -
acetyl-CoA C-acetyltransferase, mitochondrial | CoA + 2-Methylacetoacetyl-CoA -> Acetyl-CoA + Propanoyl-CoA | mitochondria | 2.3.1.16 | PAS_chr1-4_0304 | -
2-isopropylmalate synthase, mitochondrial | H2O + Acetyl-CoA + 3-Methyl-2-oxobutanoate -> H+ + CoA + 3-Carboxy-3-hydroxy-4-methylpentanoate | mitochondria | 4.1.3.12 | PAS_chr2-1_0415 | -
3-Methyl-2-oxobutanoate:lipoamide oxidoreductase(decarboxylating and acceptor-2-methylpropanoylating) | 2 H+ + Thiamine diphosphate + 3-Methyl-2-oxobutanoate -> CO2 + 2-Methyl-1-hydroxypropyl-ThPP | mitochondria | 1.2.4.4 | - | -
3-Methyl-2-oxobutanoate:lipoamide oxidoreductase(decarboxylating and acceptor-2-methylpropanoylating) | Lipoamide + 2-Methyl-1-hydroxypropyl-ThPP -> H+ + Thiamine diphosphate + [Dihydrolipoyllysine-residue (2-methylpropanoyl)transferase] S-(2-methylpropanoyl)dihydrolipoyllysine | mitochondria | 1.2.4.4 | - | -
3-Methyl-2-oxobutanoate:lipoamide oxidoreductase(decarboxylating and acceptor-2-methylpropanoylating) | CoA + [Dihydrolipoyllysine-residue (2-methylpropanoyl)transferase] S-(2-methylpropanoyl)dihydrolipoyllysine -> Dihydrolipoamide + 2-Methylpropanoyl-CoA | mitochondria | 2.3.1.168 | - | -
acyl-CoA dehydrogenase (isobutyryl-CoA), mitochondrial | NAD+ + 2-Methylpropanoyl-CoA -> H+ + NADH + 2-Methylprop-2-enoyl-CoA | mitochondria | 1.3.99.2 | - | -
3-hydroxyacyl-CoA dehydratase (3-hydroxyisobutyryl-CoA) (mitochondria) | H2O + 2-Methylprop-2-enoyl-CoA -> (S)-3-Hydroxyisobutyryl-CoA | mitochondria | 4.2.1.17 | - | -
3-hydroxyisobutyryl-CoA hydrolase, mitochondrial | H2O + (S)-3-Hydroxyisobutyryl-CoA -> H+ + CoA + (S)-3-Hydroxyisobutyrate | mitochondria | 3.1.2.4 | PAS_chr3_0937 | -
3-hydroxyisobutyrate dehydrogenase, mitochondrial | NAD+ + (S)-3-Hydroxyisobutyrate <-> H+ + NADH + (S)-Methylmalonate semialdehyde | mitochondria | 1.1.1.31 | - | -
(S)-Methylmalonate semialdehyde:NAD+ oxidoreductase (CoA-propanoylating) | NAD+ + CoA + (S)-Methylmalonate semialdehyde -> CO2 + NADH + Propanoyl-CoA | mitochondria | 1.2.1.27 | PAS_chr4_0470 | -
3-methyl-2-oxobutanoate dehydrogenase | 3 H+ + Thiamine diphosphate + 4-Methyl-2-oxopentanoate -> CO2 + 3-Methyl-1-hydroxybutyl-ThPP | mitochondria | 1.2.4.4 | - | -
3-methyl-2-oxobutanoate dehydrogenase | Lipoamide + 3-Methyl-1-hydroxybutyl-ThPP -> 2 H+ + Thiamine diphosphate + [Dihydrolipoyllysine-residue (2-methylpropanoyl)transferase] S-(3-methylbutanoyl)dihydrolipoyllysine | mitochondria | 1.2.4.4 | - | -
3-methylbutanoyl-CoA:enzyme N6-(dihydrolipoyl)lysine S-(3-methylbutanoyl)transferase | CoA + [Dihydrolipoyllysine-residue (2-methylpropanoyl)transferase] S-(3-methylbutanoyl)dihydrolipoyllysine -> Dihydrolipoamide + 3-Methylbutanoyl-CoA | mitochondria | 2.3.1.168 | - | -
acyl-CoA dehydrogenase (isovaleryl-CoA), mitochondrial | NAD+ + 3-Methylbutanoyl-CoA -> H+ + NADH + 3-Methylcrotonyl-CoA | mitochondria | 1.3.99.3 | - | -
methylcrotonoyl-CoA carboxylase, mitochondrial | ATP + Bicarbonate + 3-Methylcrotonyl-CoA -> H+ + Phosphate + ADP + 3-Methylglutaconyl-CoA | mitochondria | 6.4.1.4 | - | -
methylglutaconyl-CoA hydratase (reversible), mitochondrial | H2O + 3-Methylglutaconyl-CoA <-> Hydroxymethylglutaryl-CoA | mitochondria | 4.2.1.18 | - | -
hydroxymethylglutaryl-CoA lyase | Hydroxymethylglutaryl-CoA -> Acetyl-CoA + Acetoacetate | mitochondria | 4.1.3.4 | - | -
leucine transaminase, mitochondrial | 2-Oxoglutarate + L-Leucine <-> L-Glutamate + 4-Methyl-2-oxopentanoate | mitochondria | 2.6.1.6 | PAS_chr4_0248 | -
2-oxo-4-methyl-3-carboxypentanoate decarboxylation | H+ + 3-Carboxy-4-methyl-2-oxopentanoate -> CO2 + 4-Methyl-2-oxopentanoate | mitochondria | 1.1.1.85 | PAS_chr4_0248 | -
valine transaminase, mitochondiral | 2-Oxoglutarate + L-Valine -> L-Glutamate + 3-Methyl-2-oxobutanoate | mitochondria | 2.6.1.42, 2.6.1.6 | PAS_chr4_0248 | -
Dihydroxy-acid dehydratase (2,3-dihydroxy-3-methylpentanoate) | (R)-2,3-Dihydroxy-3-methylpentanoate -> H2O + (S)-3-Methyl-2-oxopentanoate | cytosol | 4.2.1.9 | - | - Closed in the default model.
isoleucine transaminase | 2-Oxoglutarate + L-Isoleucine <-> L-Glutamate + (S)-3-Methyl-2-oxopentanoate | cytosol | 2.6.1.42 | PAS_chr4_0248 | -
3-Methyl-2-oxopentanoate decarboxylase | H+ + (S)-3-Methyl-2-oxopentanoate -> CO2 + 2-Methylbutanal | cytosol | 4.1.1.72 | PAS_chr1-1_0360 | -
leucine transaminase | 2-Oxoglutarate + L-Leucine <-> L-Glutamate + 4-Methyl-2-oxopentanoate | cytosol | 2.6.1.42 | PAS_chr4_0248 | -
valine transaminase | 2-Oxoglutarate + L-Valine <-> L-Glutamate + 3-Methyl-2-oxobutanoate | cytosol | 2.6.1.42 | PAS_chr4_0248 | -
Valine-pyruvate aminotransferase | Pyruvate + L-Valine <-> L-Alanine + 3-Methyl-2-oxobutanoate | cytosol | 2.6.1.6 | PAS_chr1-4_0579 | -
2-isopropylmalate synthase | H2O + Acetyl-CoA + 3-Methyl-2-oxobutanoate -> H+ + CoA + 3-Carboxy-3-hydroxy-4-methylpentanoate | cytosol | 2.3.3.13 | PAS_chr2-1_0415 | -
2-isopropylmalate hydratase | H2O + 2-Isopropylmaleate <-> 3-Carboxy-3-hydroxy-4-methylpentanoate | cytosol | 4.2.1.33 | PAS_chr2-1_0368 | -
2-Acetolactate pyruvate-lyase (carboxylating) | Pyruvate + 2-(alpha-Hydroxyethyl)thiamine diphosphate -> Thiamine diphosphate + (S)-2-Acetolactate | mitochondria | 2.2.1.6 | PAS_chr2-1_0864 or PAS_chr4_0228 | -
acetohydroxy acid isomeroreductase, mitochondrial | H+ + NADPH + (S)-2-Acetolactate -> NADP + 2,3-Dihydroxy-3-methylbutanoate | mitochondria | 1.1.1.86 | PAS_chr1-1_0432 | -
dihydroxy-acid dehydratase (2,3-dihydroxy-3-methylbutanoate), mitochondrial | 2,3-Dihydroxy-3-methylbutanoate -> H2O + 3-Methyl-2-oxobutanoate | mitochondria | 4.2.1.9 | PAS_chr1-4_0458 | -
(S)-2-Aceto-2-hydroxybutanoate pyruvate-lyase (carboxylating) | 2-(alpha-Hydroxyethyl)thiamine diphosphate + 2-Oxobutanoate -> Thiamine diphosphate + (S)-2-Aceto-2-hydroxybutanoate | mitochondria | 2.2.1.6 | PAS_chr2-1_0864 or PAS_chr4_0228 | -
(R)-2,3-Dihydroxy-3-methylpentanoate:NADP+ oxidoreductase | (S)-2-Aceto-2-hydroxybutanoate -> (R)-3-Hydroxy-3-methyl-2-oxopentanoate | mitochondria | 1.1.1.86 | PAS_chr1-1_0432 | -
(R)-2,3-Dihydroxy-3-methylpentanoate:NADP+ oxidoreductase | H+ + NADPH + (R)-3-Hydroxy-3-methyl-2-oxopentanoate -> NADP + (R)-2,3-Dihydroxy-3-methylpentanoate | mitochondria | 1.1.1.86 | PAS_chr1-1_0432 | -
dihydroxy-acid dehydratase (2,3-dihydroxy-3-methylpentanoate), mitochondrial | (R)-2,3-Dihydroxy-3-methylpentanoate -> H2O + (S)-3-Methyl-2-oxopentanoate | mitochondria | 4.2.1.9 | PAS_chr1-4_0458 | -
D-citramalate synthase | H2O + Pyruvate + Acetyl-CoA -> H+ + CoA + (R)-2-Methylmalate | cytosol | 2.3.1.182 | - | -
(R)-2-Methylmalate hydro-lyase | (R)-2-Methylmalate -> H2O + Citraconate | cytosol | 4.2.1.35 | - | -
3-isopropylmalate/(R)-2-methylmalate dehydratase | H2O + Citraconate -> D-erythro-3-Methylmalate | cytosol | 4.2.1.35 | - | -
(2R,3S)-3-methylmalate:NAD+ oxidoreductase | NAD+ + D-erythro-3-Methylmalate -> CO2 + NADH + 2-Oxobutanoate | cytosol | 1.1.1.85 | PAS_chr3_0039 | -
acetolactate synthase, mitochondrial | H+ + 2 Pyruvate -> CO2 + (S)-2-Acetolactate | mitochondria | 2.2.1.6 | PAS_chr4_0228 and PAS_chr2-1_0864 | -
3-isopropylmalate dehydrogenase | NAD+ + 3-Carboxy-2-hydroxy-4-methylpentanoate -> H+ + NADH + 3-Carboxy-4-methyl-2-oxopentanoate | cytosol | 1.1.1.85 | PAS_chr3_0039 | -
2-Oxo-4-methyl-3-carboxypentanoate decarboxylation | H+ + 3-Carboxy-4-methyl-2-oxopentanoate -> CO2 + 4-Methyl-2-oxopentanoate | cytosol | 1.1.1.85 | PAS_chr4_0248 | -
3-isopropylmalate dehydratase | 3-Carboxy-2-hydroxy-4-methylpentanoate <-> H2O + 2-Isopropylmaleate | cytosol | 4.2.1.33 | PAS_chr2-1_0368 | -